Cardiolipin Biosynthesis CL(18:1(9Z)/20:3(11Z,14Z,17Z)/16:1(9Z)/16:0) (SMP0215368, PW217061)

Organism: Homo sapiens
Category: Metabolic

Reactions among these elements
1. Dihydroxyacetone phosphate + NADH => Glycerol 3-phosphate + NAD; catalyst: Glycerol-3-phosphate dehydrogenase [NAD(+)], cytoplasmic (GPD1)
2. Oleoyl-CoA + Glycerol 3-phosphate => Coenzyme A + LysoPA(18:1(9Z)/0:0); catalyst: Glycerol-3-phosphate acyltransferase (GPAM), glycerol-3-phosphate acyltransferase

Proteins
Glycerol-3-phosphate dehydrogenase [NAD(+)], cytoplasmic (GPD1, P21695); 1-Acyl-sn-glycerol-3-phosphate acyltransferase epsilon (AGPAT5, Q9NUQ2); Phosphatidate cytidylyltransferase 2 (CDS2, O95674); CDP-diacylglycerol--glycerol-3-phosphate 3-phosphatidyltransferase, mitochondrial (PGS1, Q32NB8); Phosphatidylglycerophosphatase and protein-tyrosine phosphatase 1 (PTPMT1, Q8WUK0); Cardiolipin synthase (CRLS1, Q9UJA2); Glycerol-3-phosphate acyltransferase

Genes in the diagram
GPAM

Metabolites
CDP-DG(16:1(9Z)/16:0); Coenzyme A; Cytidine monophosphate; Cytidine triphosphate; Dihydroxyacetone phosphate; Eicosatrienoyl-CoA; Glycerol 3-phosphate; Hydrogen Ion; LysoPA(18:1(9Z)/0:0); NAD; NADH; Oleoyl-CoA; PG(16:0/16:0); Phosphate; Pyrophosphate; Water

Summary
Cardiolipin (CL) is an important component of the inner mitochondrial membrane where it constitutes about 20% of the total lipid composition. It is essential for the optimal function of numerous enzymes that are involved in mitochondrial energy metabolism (Wikipedia). Cardiolipin biosynthesis occurs mainly in the mitochondria, but there also exists an alternative synthesis route for CDP-diacylglycerol that takes place in the endoplasmic reticulum. This second route may supplement this pathway. All membrane-localized enzymes are coloured dark green in the image. First, dihydroxyacetone phosphate (or glycerone phosphate) from glycolysis is used by the cytosolic enzyme glycerol-3-phosphate dehydrogenase [NAD(+)] to synthesize sn-glycerol 3-phosphate. Second, the mitochondrial outer membrane enzyme glycerol-3-phosphate acyltransferase esterifies an acyl-group to the sn-1 position of sn-glycerol 3-phosphate to form 1-acyl-sn-glycerol 3-phosphate (lysophosphatidic acid or LPA). Third, the enzyme 1-acyl-sn-glycerol-3-phosphate acyltransferase converts LPA into phosphatidic acid (PA or 1,2-diacyl-sn-glycerol 3-phosphate) by esterifying an acyl-group to the sn-2 position of the glycerol backbone. PA is then transferred to the inner mitochondrial membrane to continue cardiolipin synthesis. Fourth, magnesium-dependent phosphatidate cytidylyltransferase catalyzes the conversion of PA into CDP-diacylglycerol. Fifth, CDP-diacylglycerol--glycerol-3-phosphate 3-phosphatidyltransferase synthesizes phosphatidylglycerophosphate (PGP). Sixth, phosphatidylglycerophosphatase and protein-tyrosine phosphatase dephosphorylates PGP to form phosphatidylglycerol (PG). Last, cardiolipin synthase catalyzes the synthesis of cardiolipin by transferring a phosphatidyl group from a second CDP-diacylglycerol to PG. It requires a divalent metal cation cofactor.

References
PMID 16678169, PMID 21173190, PMID 22409430, PMID 16460752, PMID 24549054, PMID 7772607, PMID 14702039, PMID 17974005